AGORA2 Yersinia enterocolitica NFO: Sulfur metabolism
Organism: Yersinia enterocolitica NFO
10 reactions and 17 genes.

1. S-Alkyl-L-cysteine S-oxide alkyl-sulfenate-lyase (ACOASL)
   S-Alkyl-L-cysteine S-oxide <=> 2-aminoacrylic acid + Alkyl sulfenate  (cytosol)
   Genes: WP_019079920.1 or NFO_RS01470 or WP_019079105.1

2. thiol-containing-reductant:hydroperoxide oxidoreductase (H2O2OR)
   2 Aryl thiol + Hydroperoxide <=> H2O + alcohol + Oxidized thiol-containing reductant (R-S-S-R)  (cytosol)
   Genes: WP_005172369.1 or WP_004707520.1

3. S-Methyl-3-phospho-1-thio-D-glycerate phosphohydrolase (MPTGPH)
   H2O + S-Methyl-3-phospho-1-thio-D-glycerate <=> H+ + S-Methyl-1-thio-D-glycerate + phosphate  (cytosol)
   Genes: WP_019081535.1 or NFO_RS18025

4. Sulfate adenyltransferase (SADT2), EC 2.7.7.4
   ATP + GTP + H2O + sulfate => 5-adenylyl sulfate(2-) + GDP + phosphate + Diphosphate  (cytosol)
   Genes: (WP_019080449.1 or NFO_RS10400) and NFO_RS10395
   MetaNetX MNXR69878

5. Taurine dioxygenase (TAUDO), EC 1.14.11.17
   2-Oxoglutarate + O2 + Taurine => Aminoacetaldehyde + CO2 + H+ + Sulfite + Succinate  (cytosol)
   Genes: NFO_RS17895
   MetaNetX MNXR69939

6. sulfite reductase (NADPH2) (SULR), EC 1.8.2.2
   3 H2O + Hydrogen sulfide + 3 NADP+ <=> 5 H+ + 3 NADPH + Sulfite  (cytosol)
   Genes: NFO_RS10430 and unknown gene
   MetaNetX MNXR84247

7. Thiosulfate Sulfurtransferase (THSFST), EC 2.8.1.1
   hydrogen cyanide + thiosulfate(2-) <=> H+ + Sulfite + thiocyanate  (cytosol)
   Genes: NFO_RS18190
   MetaNetX MNXR68599

8. Thiosulfate thiol sulfurtransferase (TSULST)
   2 Reduced glutathione + thiosulfate(2-) <=> Oxidized glutathione + Hydrogen sulfide + Sulfite  (cytosol)
   Genes: WP_026018100.1
   MetaNetX MNXR84885

9. AMP,sulfite:thioredoxin-disulfide oxidoreductase(adenosine-5-phosphosulfate-forming) (PAAMOR), EC 1.8.4.10
   H2O + Phosphoadenosine phosphosulfate + Reduced thioredoxin => AMP + 2 H+ + phosphate + Sulfite + Oxidized thioredoxin  (cytosol)
   Genes: unknown gene and NFO_RS10420
   MetaNetX MNXR81713

10. Thioredoxin reductase (EC 1.8.1.9) (TRDRr)
   H+ + NADPH + Oxidized thioredoxin <=> NADP+ + Reduced thioredoxin  (cytosol)
   Genes: NFO_RS06455 or WP_019079884.1
   MetaNetX MNXR84310